A KEGG organism pathway
Organism: Fulvivirga maritima (Prokaryotes > Bacteria > Bacteroidota > Fulvivirga)
The steps and any description are KEGG's general ones. This genome's genes are matched to them by orthology.

Reaction sequence 1:
(1) ADP => dADP. dADP + Thioredoxin disulfide + H2O <=> Thioredoxin + ADP (R02017, EC 1.17.4.1). Catalysed by ribonucleoside-diphosphate reductase alpha chain: LVD15_06100, LVD15_24230; ribonucleoside-diphosphate reductase beta chain: LVD15_06095.
(2) dADP <=> dATP. ATP + dADP <=> ADP + dATP (R01137, EC 2.7.4.6). Catalysed by nucleoside-diphosphate kinase: LVD15_09900.
(3) New starting compound: GDP => dGDP. dGDP + Thioredoxin disulfide + H2O <=> GDP + Thioredoxin (R02019, EC 1.17.4.1). Catalysed by ribonucleoside-diphosphate reductase alpha chain: LVD15_06100, LVD15_24230; ribonucleoside-diphosphate reductase beta chain: LVD15_06095.
(4) dGDP <=> dGTP. ATP + dGDP <=> ADP + dGTP (R01857, EC 2.7.4.6). Catalysed by nucleoside-diphosphate kinase: LVD15_09900.
(5) New starting compound: CDP => dCDP. dCDP + Thioredoxin disulfide + H2O <=> Thioredoxin + CDP (R02024, EC 1.17.4.1). Catalysed by ribonucleoside-diphosphate reductase alpha chain: LVD15_06100, LVD15_24230; ribonucleoside-diphosphate reductase beta chain: LVD15_06095.
(6) dCDP <=> dCTP. ATP + dCDP <=> ADP + dCTP (R02326, EC 2.7.4.6). Catalysed by nucleoside-diphosphate kinase: LVD15_09900.
(7) New starting compound: UDP <=> dUDP. dUDP + Thioredoxin disulfide + H2O <=> Thioredoxin + UDP (R02018, EC 1.17.4.1). Catalysed by ribonucleoside-diphosphate reductase alpha chain: LVD15_06100, LVD15_24230; ribonucleoside-diphosphate reductase beta chain: LVD15_06095.
(8) dUDP <=> dUTP. ATP + dUDP <=> ADP + dUTP (R02331, EC 2.7.4.6). Catalysed by nucleoside-diphosphate kinase: LVD15_09900.

Reaction sequence 2:
(1) IMP => Xanthosine 5'-phosphate. IMP + NAD+ + H2O <=> Xanthosine 5'-phosphate + NADH + H+ (R01130, EC 1.1.1.205). Catalysed by IMP dehydrogenase: guaB (LVD15_08965).
(2) Xanthosine 5'-phosphate => GMP. ATP + Xanthosine 5'-phosphate + Ammonia <=> AMP + Diphosphate + GMP (R01230, EC 6.3.5.2). Catalysed by GMP synthase (glutamine-hydrolysing): guaA (LVD15_15555). Alternatively: ATP + Xanthosine 5'-phosphate + L-Glutamine + H2O <=> AMP + Diphosphate + GMP + L-Glutamate (R01231, EC 6.3.5.2). Catalysed by GMP synthase (glutamine-hydrolysing): guaA.
(3) GMP <=> GDP. ATP + GMP <=> ADP + GDP (R00332, EC 2.7.4.8). Catalysed by guanylate kinase: gmk (LVD15_10460).
(4) GDP <=> GTP. ATP + GDP <=> ADP + GTP (R00330, EC 2.7.4.6). Catalysed by nucleoside-diphosphate kinase: LVD15_09900.

Reaction sequence 3:
(1) UMP <=> UDP. ATP + UMP <=> ADP + UDP (R00158, EC 2.7.4.22). Catalysed by uridylate kinase: pyrH (LVD15_10490).
(2) UDP <=> UTP. ATP + UDP <=> ADP + UTP (R00156, EC 2.7.4.6). Catalysed by nucleoside-diphosphate kinase: LVD15_09900.
(3) UTP => CTP. ATP + UTP + Ammonia <=> ADP + Orthophosphate + CTP (R00571, EC 6.3.4.2). Catalysed by CTP synthase: LVD15_24645. Alternatively: ATP + UTP + L-Glutamine + H2O <=> ADP + Orthophosphate + CTP + L-Glutamate (R00573, EC 6.3.4.2). Catalysed by CTP synthase: LVD15_24645.
(4) CTP <=> CDP. ATP + CDP <=> ADP + CTP (R00570, EC 2.7.4.6). Catalysed by nucleoside-diphosphate kinase: LVD15_09900.

Reaction sequence 4:
(1) IMP => N6-(1,2-Dicarboxyethyl)-AMP. GTP + IMP + L-Aspartate <=> GDP + Orthophosphate + N6-(1,2-Dicarboxyethyl)-AMP (R01135, EC 6.3.4.4). Catalysed by adenylosuccinate synthase: LVD15_01135, LVD15_07810.
(2) N6-(1,2-Dicarboxyethyl)-AMP => AMP. N6-(1,2-Dicarboxyethyl)-AMP <=> Fumarate + AMP (R01083, EC 4.3.2.2). Catalysed by adenylosuccinate lyase: purB (LVD15_14405).
(3) AMP <=> ADP. ATP + AMP <=> 2 ADP (R00127, EC 2.7.4.3). Catalysed by adenylate kinase: LVD15_09800.
(4) ADP <=> ATP. ATP + NDP <=> ADP + Nucleoside triphosphate (R00331, EC 2.7.4.6). Catalysed by nucleoside-diphosphate kinase: LVD15_09900.

Reaction sequence 5:
(1) GMP => Guanosine. GMP + H2O <=> Guanosine + Orthophosphate (R01227, EC 3.1.3.5). Catalysed by 5'-nucleotidase: LVD15_21365; 5'/3'-nucleotidase: surE (LVD15_14990); 5'-nucleotidase / UDP-sugar diphosphatase: LVD15_01555.
(2) Guanosine <=> Guanine. Guanosine + Orthophosphate <=> Guanine + alpha-D-Ribose 1-phosphate (R02147, EC 2.4.2.1). Catalysed by purine-nucleoside phosphorylase: LVD15_08630.
(3) Guanine => Xanthine. Guanine + H2O <=> Xanthine + Ammonia (R01676, EC 3.5.4.3). Catalysed by guanine deaminase: LVD15_14030.
(4) Xanthine => Urate. Xanthine + NAD+ + H2O <=> Urate + NADH + H+ (R02103, EC 1.17.1.4). Catalysed by xanthine dehydrogenase YagR molybdenum-binding subunit: LVD15_15435; xanthine dehydrogenase YagS FAD-binding subunit: LVD15_15430; xanthine dehydrogenase YagT iron-sulfur-binding subunit: LVD15_15425.

Reaction sequence 6 (genes listed for only part of it):
(1) UDP <=> dUDP. Reaction R02018 (LVD15_06100, LVD15_24230, LVD15_06095), as in step 7 of reaction sequence 1.
(2) dUDP <=> dUTP. Reaction R02331 (LVD15_09900), as in step 8 of reaction sequence 1.
(3) dUTP => dUMP. Reaction R02100. No gene is listed for this step.
(4) dUMP => dTMP. dUMP + 5,10-Methylenetetrahydrofolate <=> Dihydrofolate + dTMP (R02101, EC 2.1.1.45). Catalysed by thymidylate synthase: thyA (LVD15_18585).
(5) dTMP => dTDP. Reaction R02094. No gene is listed for this step.
(6) dTDP <=> dTTP. ATP + dTDP <=> ADP + dTTP (R02093, EC 2.7.4.6). Catalysed by nucleoside-diphosphate kinase: LVD15_09900.

Reaction sequence 7 (genes listed for only part of it):
(1) AMP => IMP. Reaction R00181. No gene is listed for this step.
(2) IMP => Inosine. IMP + H2O <=> Inosine + Orthophosphate (R01126, EC 3.1.3.5). Catalysed by 5'-nucleotidase: LVD15_21365; 5'/3'-nucleotidase: surE; 5'-nucleotidase / UDP-sugar diphosphatase: LVD15_01555.
(3) From the substrate of step 1: AMP => Adenosine. AMP + H2O <=> Adenosine + Orthophosphate (R00183, EC 3.1.3.5). Catalysed by 5'-nucleotidase: LVD15_21365; 5'/3'-nucleotidase: surE; 5'-nucleotidase / UDP-sugar diphosphatase: LVD15_01555.
(4) Adenosine => Inosine. Reaction R01560. No gene is listed for this step.
(5) Inosine <=> Hypoxanthine. Inosine + Orthophosphate <=> Hypoxanthine + alpha-D-Ribose 1-phosphate (R01863, EC 2.4.2.1). Catalysed by purine-nucleoside phosphorylase: LVD15_08630.
(6) Hypoxanthine => Xanthine. Hypoxanthine + NAD+ + H2O <=> Xanthine + NADH + H+ (R01768, EC 1.17.1.4). Catalysed by xanthine dehydrogenase YagR molybdenum-binding subunit: LVD15_15435; xanthine dehydrogenase YagS FAD-binding subunit: LVD15_15430; xanthine dehydrogenase YagT iron-sulfur-binding subunit: LVD15_15425.
(7) Xanthine => Urate. Reaction R02103 (LVD15_15435, LVD15_15430, LVD15_15425), as in step 4 of reaction sequence 5.

Further reactions:
  Adenine => Hypoxanthine. Adenine + H2O <=> Hypoxanthine + Ammonia (R01244, EC 3.5.4.2). Catalysed by adenine deaminase: ade (LVD15_14770).
  Hypoxanthine => IMP. IMP + Diphosphate <=> Hypoxanthine + 5-Phospho-alpha-D-ribose 1-diphosphate (R01132, EC 2.4.2.8). Catalysed by hypoxanthine phosphoribosyltransferase: hpt (LVD15_09805).
  GMP => IMP. IMP + Ammonia + NADP+ <=> GMP + NADPH + H+ (R01134, EC 1.7.1.7). Catalysed by GMP reductase: LVD15_15990.
  dGTP => Deoxyguanosine. dGTP + H2O <=> Deoxyguanosine + Triphosphate (R01856, EC 3.1.5.1). Catalysed by dGTPase: LVD15_08915.
  dGMP => Deoxyguanosine. dGMP + H2O <=> Deoxyguanosine + Orthophosphate (R01968, EC 3.1.3.5). Catalysed by 5'-nucleotidase: LVD15_21365; 5'/3'-nucleotidase: surE; 5'-nucleotidase / UDP-sugar diphosphatase: LVD15_01555.
  Deoxyguanosine <=> Guanine. Deoxyguanosine + Orthophosphate <=> Guanine + 2-Deoxy-D-ribose 1-phosphate (R01969, EC 2.4.2.1). Catalysed by purine-nucleoside phosphorylase: LVD15_08630.
  Guanine => GMP. GMP + Diphosphate <=> Guanine + 5-Phospho-alpha-D-ribose 1-diphosphate (R01229, EC 2.4.2.8). Catalysed by hypoxanthine phosphoribosyltransferase: hpt.
  dGMP <=> dGDP. ATP + dGMP <=> ADP + dGDP (R02090, EC 2.7.4.8). Catalysed by guanylate kinase: gmk.
  Cytosine => Uracil. Cytosine + H2O <=> Uracil + Ammonia (R00974, EC 3.5.4.1). Catalysed by cytosine/creatinine deaminase: LVD15_01520.
  Uracil => UMP. UMP + Diphosphate <=> Uracil + 5-Phospho-alpha-D-ribose 1-diphosphate (R00966, EC 2.4.2.9). Catalysed by uracil phosphoribosyltransferase: upp (LVD15_09815); pyrimidine operon attenuation protein / uracil phosphoribosyltransferase: LVD15_04980, pyrR (LVD15_16000).
  UMP => Uridine. UMP + H2O <=> Uridine + Orthophosphate (R00963, EC 3.1.3.5). Catalysed by 5'-nucleotidase: LVD15_21365; 5'/3'-nucleotidase: surE; 5'-nucleotidase / UDP-sugar diphosphatase: LVD15_01555.
  Uridine => UMP. ATP + Uridine <=> ADP + UMP (R00964, EC 2.7.1.48). Catalysed by uridine kinase: LVD15_07525.
  Uridine => UMP. GTP + Uridine <=> GDP + UMP (R00968, EC 2.7.1.48). Catalysed by uridine kinase: LVD15_07525.
  Uridine <=> Uracil. Uridine + Orthophosphate <=> Uracil + alpha-D-Ribose 1-phosphate (R01876, EC 2.4.2.3). Catalysed by uridine phosphorylase: LVD15_11630.
  CMP => Cytidine. CMP + H2O <=> Cytidine + Orthophosphate (R00511, EC 3.1.3.5). Catalysed by 5'-nucleotidase: LVD15_21365; 5'/3'-nucleotidase: surE; 5'-nucleotidase / UDP-sugar diphosphatase: LVD15_01555.
  Cytidine => CMP. ATP + Cytidine <=> ADP + CMP (R00513, EC 2.7.1.48). Catalysed by uridine kinase: LVD15_07525.
  CMP <=> CDP. ATP + CMP <=> ADP + CDP (R00512, EC 2.7.4.25). Catalysed by CMP/dCMP kinase: cmk (LVD15_12570).
  Cytidine => CMP. GTP + Cytidine <=> GDP + CMP (R00517, EC 2.7.1.48). Catalysed by uridine kinase: LVD15_07525.
  Cytidine => Uridine. Cytidine + H2O <=> Uridine + Ammonia (R01878, EC 3.5.4.5). Catalysed by cytidine deaminase: cdd (LVD15_13180).
  dCMP => dUMP. dCMP + H2O <=> dUMP + Ammonia (R01663, EC 3.5.4.12). Catalysed by dCMP deaminase: LVD15_19450.
  dUMP => Deoxyuridine. dUMP + H2O <=> Deoxyuridine + Orthophosphate (R02102, EC 3.1.3.5). Catalysed by 5'-nucleotidase: LVD15_21365; 5'/3'-nucleotidase: surE; 5'-nucleotidase / UDP-sugar diphosphatase: LVD15_01555.
  Deoxyuridine => dUMP. ATP + Deoxyuridine <=> ADP + dUMP (R02099, EC 2.7.1.21). Catalysed by thymidine kinase: LVD15_10555.
  dCMP => Deoxycytidine. dCMP + H2O <=> Deoxycytidine + Orthophosphate (R01664, EC 3.1.3.5). Catalysed by 5'-nucleotidase: LVD15_21365; 5'/3'-nucleotidase: surE; 5'-nucleotidase / UDP-sugar diphosphatase: LVD15_01555.
  Deoxycytidine => dCMP. ATP + Deoxycytidine <=> ADP + dCMP (R01666, EC 2.7.1.74). Catalysed by deoxyadenosine/deoxycytidine kinase: LVD15_19760.
  dCMP <=> dCDP. ATP + dCMP <=> ADP + dCDP (R01665, EC 2.7.4.25). Catalysed by CMP/dCMP kinase: cmk.
  Deoxycytidine => Deoxyuridine. Deoxycytidine + H2O <=> Deoxyuridine + Ammonia (R02485, EC 3.5.4.5). Catalysed by cytidine deaminase: cdd.
  dTMP => Thymidine. dTMP + H2O <=> Thymidine + Orthophosphate (R01569, EC 3.1.3.5). Catalysed by 5'-nucleotidase: LVD15_21365; 5'/3'-nucleotidase: surE; 5'-nucleotidase / UDP-sugar diphosphatase: LVD15_01555.
  Thymidine => dTMP. ATP + Thymidine <=> ADP + dTMP (R01567, EC 2.7.1.21). Catalysed by thymidine kinase: LVD15_10555.
  dTTP => dTMP. dTTP + H2O <=> dTMP + Diphosphate (R11323, EC 3.6.1.-). Catalysed by nucleoside triphosphate pyrophosphatase: LVD15_18630.
  Adenosine <=> Adenine. Adenosine + Orthophosphate <=> Adenine + alpha-D-Ribose 1-phosphate (R01561, EC 2.4.2.1). Catalysed by purine-nucleoside phosphorylase: LVD15_08630.
  Xanthine => Xanthosine 5'-phosphate. Xanthosine 5'-phosphate + Diphosphate <=> Xanthine + 5-Phospho-alpha-D-ribose 1-diphosphate (R02142, EC 2.4.2.8). Catalysed by hypoxanthine phosphoribosyltransferase: hpt.
  Xanthosine 5'-phosphate => Xanthosine. Xanthosine 5'-phosphate + H2O <=> Xanthosine + Orthophosphate (R02719, EC 3.1.3.5). Catalysed by 5'-nucleotidase: LVD15_21365; 5'/3'-nucleotidase: surE; 5'-nucleotidase / UDP-sugar diphosphatase: LVD15_01555.
  Xanthosine <=> Xanthine. Xanthosine + Orthophosphate <=> Xanthine + alpha-D-Ribose 1-phosphate (R02297, EC 2.4.2.1). Catalysed by purine-nucleoside phosphorylase: LVD15_08630.
  ATP => dATP. ATP + Formate <=> dATP + CO2 + H2O (R11634, EC 1.1.98.6). Catalysed by ribonucleoside-triphosphate reductase (formate): nrdD (LVD15_01815).
  GTP => dGTP. GTP + Formate <=> dGTP + CO2 + H2O (R11633, EC 1.1.98.6). Catalysed by ribonucleoside-triphosphate reductase (formate): nrdD.
  UTP => UMP. UTP + H2O <=> UMP + Diphosphate (R00662, EC 3.6.1.-). Catalysed by nucleoside triphosphate pyrophosphatase: LVD15_18630.
  UTP => dUTP. UTP + Formate <=> dUTP + CO2 + H2O (R11635, EC 1.1.98.6). Catalysed by ribonucleoside-triphosphate reductase (formate): nrdD.
  CTP => CMP. CTP + H2O <=> CMP + Diphosphate (R00515, EC 3.6.1.-). Catalysed by nucleoside triphosphate pyrophosphatase: LVD15_18630.
  CTP => dCTP. CTP + Formate <=> dCTP + CO2 + H2O (R11636, EC 1.1.98.6). Catalysed by ribonucleoside-triphosphate reductase (formate): nrdD.
  XTP => Xanthosine 5'-phosphate. XTP + H2O <=> Xanthosine 5'-phosphate + Diphosphate (R02720, EC 3.6.1.66). Catalysed by XTP/dITP diphosphohydrolase: LVD15_09915.
  dIDP <=> dITP. ATP + dIDP <=> ADP + dITP (R03530, EC 2.7.4.6). Catalysed by nucleoside-diphosphate kinase: LVD15_09900.
  dITP => 2'-Deoxyinosine 5'-phosphate. dITP + H2O <=> 2'-Deoxyinosine 5'-phosphate + Diphosphate (R03531, EC 3.6.1.66). Catalysed by XTP/dITP diphosphohydrolase: LVD15_09915.
  2'-Deoxyinosine 5'-phosphate => Deoxyinosine. 2'-Deoxyinosine 5'-phosphate + H2O <=> Deoxyinosine + Orthophosphate (R12958, EC 3.1.3.5). Catalysed by 5'-nucleotidase: LVD15_21365; 5'/3'-nucleotidase: surE; 5'-nucleotidase / UDP-sugar diphosphatase: LVD15_01555.
  Deoxyinosine <=> Hypoxanthine. Deoxyinosine + Orthophosphate <=> Hypoxanthine + 2-Deoxy-D-ribose 1-phosphate (R02748, EC 2.4.2.1). Catalysed by purine-nucleoside phosphorylase: LVD15_08630.
  IDP <=> ITP. ATP + IDP <=> ADP + ITP (R00722, EC 2.7.4.6). Catalysed by nucleoside-diphosphate kinase: LVD15_09900.
  dAMP <=> dADP. ATP + dAMP <=> ADP + dADP (R01547, EC 2.7.4.3). Catalysed by adenylate kinase: LVD15_09800.
  dAMP => Deoxyadenosine. dAMP + H2O <=> Deoxyadenosine + Orthophosphate (R02088, EC 3.1.3.5). Catalysed by 5'-nucleotidase: LVD15_21365; 5'/3'-nucleotidase: surE; 5'-nucleotidase / UDP-sugar diphosphatase: LVD15_01555.
  Deoxyadenosine => dAMP. ATP + Deoxyadenosine <=> ADP + dAMP (R02089, EC 2.7.1.76). Catalysed by deoxyadenosine/deoxycytidine kinase: LVD15_19760.
  Deoxyadenosine <=> Adenine. Deoxyadenosine + Orthophosphate <=> Adenine + 2-Deoxy-D-ribose 1-phosphate (R02557, EC 2.4.2.1). Catalysed by purine-nucleoside phosphorylase: LVD15_08630.

The pathway described above: Nucleotide metabolism - Fulvivirga maritima
KEGG pathway fmm01232
Class: Pathway map

Modules complete in this genome:
  Adenine ribonucleotide biosynthesis, IMP => ADP,ATP (M00049)
  Guanine ribonucleotide biosynthesis, IMP => GDP,GTP (M00050)
  Pyrimidine ribonucleotide biosynthesis, UMP => UDP/UTP,CDP/CTP (M00052)
  Deoxyribonucleotide biosynthesis, ADP/GDP/CDP/UDP => dATP/dGTP/dCTP/dUTP (M00053)
  Guanine ribonucleotide degradation, GMP => Urate (M00959)
